PWY-8140 in an organism or community that the file does not name
Subsystem of output (mishakula-group/BioEMMA_article), a genome-scale metabolic model of an organism or community that the file does not name. It holds 5 reactions and 5 genes.

1. glutamine racemase, EC 5.1.1.10, 5.1.1.1
   L-Glutamine <=> D-Glutamine  (cytosol)
   Genes: BJKHBEAE_00370 or BJKHBEAE_00891 or BJKHBEAE_01461 or BJKHBEAE_01738 or BJKHBEAE_03502

2. serine racemase, EC 5.1.1.10, 5.1.1.1
   L-Serine <=> D-Serine  (cytosol)
   Genes: BJKHBEAE_00370 or BJKHBEAE_00891 or BJKHBEAE_01461 or BJKHBEAE_01738 or BJKHBEAE_03502

3. ornithine racemase, EC 5.1.1.10, 5.1.1.1
   Ornithine <=> D-Ornithine  (cytosol)
   Genes: BJKHBEAE_00370 or BJKHBEAE_00891 or BJKHBEAE_01461 or BJKHBEAE_01738 or BJKHBEAE_03502

4. 2-Amino-3-mercaptopropionic acid racemase, EC 5.1.1.10, 5.1.1.1
   L-Cysteine <=> D-Cysteine  (cytosol)
   Genes: BJKHBEAE_00370 or BJKHBEAE_00891 or BJKHBEAE_01461 or BJKHBEAE_01738 or BJKHBEAE_03502

5. amino-acid racemase, EC 5.1.1.10, 5.1.1.1
   L-Amino acid <=> D-Amino acid  (cytosol)
   Genes: BJKHBEAE_00370 or BJKHBEAE_00891 or BJKHBEAE_01461 or BJKHBEAE_01738 or BJKHBEAE_03502

Genes: BJKHBEAE_00370, BJKHBEAE_00891, BJKHBEAE_01461, BJKHBEAE_01738, BJKHBEAE_03502